# Fatty acid degradation - Sinorhizobium meliloti 2011
KEGG pathway smel00071
Organism: Sinorhizobium meliloti 2011 (Prokaryotes > Bacteria > Alphaproteobacteria > Sinorhizobium)
Derived from the reference map by orthology, which does not show that the pathway is active here.
Class: Metabolism > Lipid metabolism

## beta-Oxidation (module M00087, partly present)
1) Palmitoyl-CoA => trans-Hexadec-2-enoyl-CoA. Palmitoyl-CoA + FAD <=> trans-Hexadec-2-enoyl-CoA + FADH2 (R01279, EC 1.3.8.7). Catalysed by acyl-CoA dehydrogenase: SM2011_c01639.
2) trans-Hexadec-2-enoyl-CoA <=> (S)-3-Hydroxyhexadecanoyl-CoA. (S)-3-Hydroxyhexadecanoyl-CoA <=> trans-Hexadec-2-enoyl-CoA + H2O (R04738, EC 4.2.1.17). Catalysed by enoyl-CoA hydratase: SM2011_c01153; 3-hydroxyacyl-CoA dehydrogenase / enoyl-CoA hydratase / 3-hydroxybutyryl-CoA epimerase: fadB (SM2011_c02227).
3) (S)-3-Hydroxyhexadecanoyl-CoA <=> 3-Oxopalmitoyl-CoA. (S)-3-Hydroxyhexadecanoyl-CoA + NAD+ <=> 3-Oxopalmitoyl-CoA + NADH + H+ (R04737, EC 1.1.1.35). Catalysed by 3-hydroxyacyl-CoA dehydrogenase / enoyl-CoA hydratase / 3-hydroxybutyryl-CoA epimerase: fadB; 3-hydroxyacyl-CoA dehydrogenase: SM2011_b21632.
4) 3-Oxopalmitoyl-CoA <=> Tetradecanoyl-CoA + Acetyl-CoA. Reaction R03991. No gene is listed for this step.
5) Tetradecanoyl-CoA => trans-Tetradec-2-enoyl-CoA. Tetradecanoyl-CoA + FAD <=> trans-Tetradec-2-enoyl-CoA + FADH2 (R03990, EC 1.3.8.7). Catalysed by acyl-CoA dehydrogenase: SM2011_c01639.
6) trans-Tetradec-2-enoyl-CoA <=> (S)-3-Hydroxytetradecanoyl-CoA. (S)-3-Hydroxytetradecanoyl-CoA <=> trans-Tetradec-2-enoyl-CoA + H2O (R04740, EC 4.2.1.17). Catalysed by enoyl-CoA hydratase: SM2011_c01153; 3-hydroxyacyl-CoA dehydrogenase / enoyl-CoA hydratase / 3-hydroxybutyryl-CoA epimerase: fadB.
7) (S)-3-Hydroxytetradecanoyl-CoA <=> 3-Oxotetradecanoyl-CoA. (S)-3-Hydroxytetradecanoyl-CoA + NAD+ <=> 3-Oxotetradecanoyl-CoA + NADH (R04739, EC 1.1.1.35). Catalysed by 3-hydroxyacyl-CoA dehydrogenase / enoyl-CoA hydratase / 3-hydroxybutyryl-CoA epimerase: fadB; 3-hydroxyacyl-CoA dehydrogenase: SM2011_b21632.
8) 3-Oxotetradecanoyl-CoA <=> Lauroyl-CoA + Acetyl-CoA. Reaction R03858. No gene is listed for this step.
9) Lauroyl-CoA => 2-trans-Dodecenoyl-CoA. Lauroyl-CoA + FAD <=> 2-trans-Dodecenoyl-CoA + FADH2 (R03857, EC 1.3.8.7). Catalysed by acyl-CoA dehydrogenase: SM2011_c01639.
10) 2-trans-Dodecenoyl-CoA <=> (S)-3-Hydroxydodecanoyl-CoA. (S)-3-Hydroxydodecanoyl-CoA <=> 2-trans-Dodecenoyl-CoA + H2O (R04170, EC 4.2.1.17). Catalysed by enoyl-CoA hydratase: SM2011_c01153; 3-hydroxyacyl-CoA dehydrogenase / enoyl-CoA hydratase / 3-hydroxybutyryl-CoA epimerase: fadB.
11) (S)-3-Hydroxydodecanoyl-CoA <=> 3-Oxododecanoyl-CoA. (S)-3-Hydroxydodecanoyl-CoA + NAD+ <=> 3-Oxododecanoyl-CoA + NADH + H+ (R04741, EC 1.1.1.35). Catalysed by 3-hydroxyacyl-CoA dehydrogenase / enoyl-CoA hydratase / 3-hydroxybutyryl-CoA epimerase: fadB; 3-hydroxyacyl-CoA dehydrogenase: SM2011_b21632.
12) 3-Oxododecanoyl-CoA <=> Decanoyl-CoA + Acetyl-CoA. Reaction R04742. No gene is listed for this step.
13) Decanoyl-CoA => trans-Dec-2-enoyl-CoA. Decanoyl-CoA + FAD <=> trans-Dec-2-enoyl-CoA + FADH2 (R04754, EC 1.3.8.7). Catalysed by acyl-CoA dehydrogenase: SM2011_c01639.
14) trans-Dec-2-enoyl-CoA <=> (S)-Hydroxydecanoyl-CoA. (S)-Hydroxydecanoyl-CoA <=> trans-Dec-2-enoyl-CoA + H2O (R04744, EC 4.2.1.17). Catalysed by enoyl-CoA hydratase: SM2011_c01153; 3-hydroxyacyl-CoA dehydrogenase / enoyl-CoA hydratase / 3-hydroxybutyryl-CoA epimerase: fadB.
15) (S)-Hydroxydecanoyl-CoA <=> 3-Oxodecanoyl-CoA. (S)-Hydroxydecanoyl-CoA + NAD+ <=> 3-Oxodecanoyl-CoA + NADH + H+ (R04743, EC 1.1.1.35). Catalysed by 3-hydroxyacyl-CoA dehydrogenase: SM2011_b21632.
16) 3-Oxodecanoyl-CoA <=> Octanoyl-CoA + Acetyl-CoA. Reaction R03778. No gene is listed for this step.
17) Octanoyl-CoA => trans-Oct-2-enoyl-CoA. Octanoyl-CoA + FAD <=> trans-Oct-2-enoyl-CoA + FADH2 (R03777, EC 1.3.8.7). Catalysed by acyl-CoA dehydrogenase: SM2011_c01639.
18) trans-Oct-2-enoyl-CoA <=> (S)-3-Hydroxyoctanoyl-CoA. (S)-3-Hydroxyoctanoyl-CoA <=> trans-Oct-2-enoyl-CoA + H2O (R04746, EC 4.2.1.17). Catalysed by enoyl-CoA hydratase: SM2011_c01153; 3-hydroxyacyl-CoA dehydrogenase / enoyl-CoA hydratase / 3-hydroxybutyryl-CoA epimerase: fadB.
19) (S)-3-Hydroxyoctanoyl-CoA <=> 3-Oxooctanoyl-CoA. (S)-3-Hydroxyoctanoyl-CoA + NAD+ <=> 3-Oxooctanoyl-CoA + NADH + H+ (R04745, EC 1.1.1.35). Catalysed by 3-hydroxyacyl-CoA dehydrogenase / enoyl-CoA hydratase / 3-hydroxybutyryl-CoA epimerase: fadB; 3-hydroxyacyl-CoA dehydrogenase: SM2011_b21632.
20) 3-Oxooctanoyl-CoA <=> Hexanoyl-CoA + Acetyl-CoA. Reaction R04747. No gene is listed for this step.
21) Hexanoyl-CoA => trans-Hex-2-enoyl-CoA. Hexanoyl-CoA + FAD <=> trans-Hex-2-enoyl-CoA + FADH2 (R04751, EC 1.3.8.7). Catalysed by acyl-CoA dehydrogenase: SM2011_c01639.
22) trans-Hex-2-enoyl-CoA <=> (S)-Hydroxyhexanoyl-CoA. (S)-Hydroxyhexanoyl-CoA <=> trans-Hex-2-enoyl-CoA + H2O (R04749, EC 4.2.1.17). Catalysed by enoyl-CoA hydratase: SM2011_c01153; 3-hydroxyacyl-CoA dehydrogenase / enoyl-CoA hydratase / 3-hydroxybutyryl-CoA epimerase: fadB.
23) (S)-Hydroxyhexanoyl-CoA <=> 3-Oxohexanoyl-CoA. (S)-Hydroxyhexanoyl-CoA + NAD+ <=> 3-Oxohexanoyl-CoA + NADH + H+ (R04748, EC 1.1.1.35). Catalysed by 3-hydroxyacyl-CoA dehydrogenase / enoyl-CoA hydratase / 3-hydroxybutyryl-CoA epimerase: fadB; 3-hydroxyacyl-CoA dehydrogenase: SM2011_b21632.
24) 3-Oxohexanoyl-CoA <=> Butanoyl-CoA + Acetyl-CoA. Acetyl-CoA + Butanoyl-CoA <=> CoA + 3-Oxohexanoyl-CoA (R01177, EC 2.3.1.9). Catalysed by acetyl-CoA C-acetyltransferase: phbA (SM2011_c03879), fadA (SM2011_c02228), SM2011_c00966, SM2011_a1450, SM2011_c00262.
25) Butanoyl-CoA => Crotonoyl-CoA. Butanoyl-CoA + FAD <=> FADH2 + Crotonoyl-CoA (R01175, EC 1.3.8.7). Catalysed by acyl-CoA dehydrogenase: SM2011_c01639.
26) Crotonoyl-CoA <=> (S)-3-Hydroxybutanoyl-CoA. (S)-3-Hydroxybutanoyl-CoA <=> Crotonoyl-CoA + H2O (R03026, EC 4.2.1.17). Catalysed by enoyl-CoA hydratase: SM2011_c01153; 3-hydroxyacyl-CoA dehydrogenase / enoyl-CoA hydratase / 3-hydroxybutyryl-CoA epimerase: fadB.
27) (S)-3-Hydroxybutanoyl-CoA <=> Acetoacetyl-CoA. (S)-3-Hydroxybutanoyl-CoA + NAD+ <=> Acetoacetyl-CoA + NADH + H+ (R01975, EC 1.1.1.35). Catalysed by 3-hydroxyacyl-CoA dehydrogenase / enoyl-CoA hydratase / 3-hydroxybutyryl-CoA epimerase: fadB; 3-hydroxyacyl-CoA dehydrogenase: SM2011_b21632.
28) Acetoacetyl-CoA <=> Acetyl-CoA. 2 Acetyl-CoA <=> CoA + Acetoacetyl-CoA (R00238, EC 2.3.1.9). Catalysed by acetyl-CoA C-acetyltransferase: phbA, fadA, SM2011_c00966, SM2011_a1450, SM2011_c00262.

## Further reactions
  Hexadecanoic acid <=> Palmitoyl-CoA. ATP + Hexadecanoic acid + CoA <=> AMP + Palmitoyl-CoA + Diphosphate (R01280, EC 6.2.1.3). Catalysed by long-chain-fatty-acid---CoA ligase: fadD (SM2011_c02162), SM2011_b20650.
  (S)-3-Hydroxybutanoyl-CoA <=> (R)-3-Hydroxybutanoyl-CoA (R03276, EC 5.1.2.3). Catalysed by 3-hydroxyacyl-CoA dehydrogenase / enoyl-CoA hydratase / 3-hydroxybutyryl-CoA epimerase: fadB.
  Glutaryl-CoA => Crotonoyl-CoA. Glutaryl-CoA + FAD <=> FADH2 + Crotonoyl-CoA + CO2 (R02487, EC 1.3.8.6). Catalysed by glutaryl-CoA dehydrogenase: SM2011_b21181.
  Primary alcohol <=> Aldehyde. Primary alcohol + NAD+ <=> Aldehyde + NADH + H+ (R00623, EC 1.1.1.1). Catalysed by alcohol dehydrogenase: SM2011_c00105; S-(hydroxymethyl)glutathione dehydrogenase / alcohol dehydrogenase: adhC1 (SM2011_c01270), adhC2 (SM2011_a2113), SM2011_b20170; alcohol dehydrogenase, propanol-preferring: adhA1 (SM2011_a1296).
  Aldehyde <=> Fatty acid. Aldehyde + NAD+ + H2O <=> Fatty acid + NADH + H+ (R00631, EC 1.2.1.3). Catalysed by aldehyde dehydrogenase (NAD+): SM2011_b21301, puuC (SM2011_c01971), SM2011_a1844.
  Oxidized rubredoxin => Reduced rubredoxin. 2 Reduced rubredoxin + NAD+ + H+ <=> 2 Oxidized rubredoxin + NADH (R02000, EC 1.18.1.3). Catalysed by 3-phenylpropionate/trans-cinnamate dioxygenase ferredoxin reductase component: SM2011_c00914, mocF (SM2011_b20820), SM2011_c01990, SM2011_c02016.

## Modules complete in this genome
  beta-Oxidation, acyl-CoA synthesis (M00086)
